AGORA2 Salmonella enterica subsp enterica serovar Montevideo str 42N: Methionine and cysteine metabolism
Organism: Salmonella enterica subsp enterica serovar Montevideo str 42N
29 reactions and 39 genes.

- 5 Methyltetrahydropteroyltri L glutamate + S-Adenosyl-L-homocysteine + H+ <=> S-Adenosyl-L-methionine + Tetrahydropteroyltri L glutamate in the cytosol. Methyltransferase (EC 2.1.1.-), encoded by SEEM42N_RS37615 or WP_000154178.1.
- 3 S-Adenosyl-L-methionine <=> 3 5-Methylthioadenosine + 4 H+ + Nicotianamine in the cytosol. S-adenosyl-L-methionine:S-adenosyl-L-methionine 3-amino-3-carboxypropyltransferase, encoded by SEEM42N_RS36025 or WP_001543196.1.
- S-Adenosyl-L-homocysteine + H2O <=> Adenosine + L-homocysteine in the cytosol. Adenosylhomocysteinase (EC 3.3.1.1), encoded by WP_001007166.1.
- L-homocysteine + L-serine => L-cystathionine + H2O in the cytosol. Cystathionine Beta-Synthase (EC 4.2.1.22), encoded by 763921.3.2509_7.peg or 763921.3.2520_5.peg or 763921.3.311_7.peg.
- L-cystathionine + H2O => L-homocysteine + Ammonium + Pyruvate in the cytosol. cystathionine b-lyase (EC 4.4.1.8), encoded by 763921.3.475_18.peg.
- 5-Methyltetrahydrofolate + L-homocysteine => H+ + L-methionine + 5,6,7,8-Tetrahydrofolate in the cytosol. Methionine Synthase (EC 2.1.1.13), encoded by 763921.3.1829.peg.
- ATP + H2O + L-methionine => S-Adenosyl-L-methionine + phosphate + Diphosphate in the cytosol. Methionine Adenosyltransferase (EC 2.5.1.6), encoded by SEEM42N_RS27745.
- H2O + L-methionine => 2-Oxobutanoate + Methanethiol + Ammonium in the cytosol. methionine g lyase (EC 4.4.1.11), encoded by SEEM42N_RS38865.
- H2O + O-Succinyl-L-homoserine <=> 2-Oxobutanoate + H+ + Ammonium + Succinate in the cytosol. O-succinylhomoserine lyase (elimination), reversible (EC 4.2.99.9), encoded by SEEM42N_RS43785 or SEEM42N_RS35040 or WP_000197211.1.
- L-cysteine + O-Succinyl-L-homoserine <=> L-cystathionine + H+ + Succinate in the cytosol. O-succinylhomoserine lyase reversible (EC 4.2.99.9), encoded by SEEM42N_RS35040 or SEEM42N_RS43785 or WP_000197211.1.
- L-methionine <=> 2-Aminobut-2-enoate + Methanethiol in the cytosol. L-methionine methanethiol-lyase, encoded by SEEM42N_RS38865.
- L-Methionine Sulfoxide + Reduced thioredoxin <=> H2O + L-methionine + Oxidized thioredoxin in the cytosol. L-methionine-S-oxide reductase, reversible (EC 1.8.4.13, 1.8.4.14), encoded by SEEM42N_RS42925.
- O-Acetyl-L-serine + Reduced thioredoxin + thiosulfate(2-) <=> Acetate + L-cysteine + H+ + Sulfite + Oxidized thioredoxin in the cytosol. cysteine synthase (Thiosulfate) (EC 2.5.1.47), encoded by SEEM42N_RS36025 or WP_001543196.1.
- L-cysteine + H2O => Hydrogen sulfide + Ammonium + Pyruvate in the cytosol. Cysteine Desulfhydrase (EC 4.4.1.1), encoded by SEEM42N_RS26420 or WP_000130275.1.
- O-Acetyl-L-serine + Hydrogen sulfide => Acetate + L-cysteine + H+ in the cytosol. cysteine synthase (EC 2.5.1.47), encoded by 763921.3.2509_7.peg or 763921.3.2520_5.peg or 763921.3.311_7.peg.
- 2-Oxoglutarate + L-cysteine <=> L-glutamate + 3-mercaptopyruvate in the cytosol. Cysteine Transaminase (EC 2.6.1.1, 2.6.1.3), encoded by WP_000612084.1.
- 2-keto-4-methylthiobutyrate + L-glutamate => 2-Oxoglutarate + L-methionine in the cytosol. 2-keto-4-methylthiobutyrate transamination (EC 2.6.1.5, 2.6.1.57), encoded by SEEM42N_RS41595.
- 3-mercaptopyruvate + Sulfite => Pyruvate + thiosulfate(2-) in the cytosol. 3-Mercaptopyruvate:Cyanide Sulfurtransferase (EC 2.8.1.2), encoded by WP_000090727.1 or SEEM42N_RS33555.
- 3-Sulfolactate <=> H+ + Pyruvate + Sulfite in the cytosol. 3-sulfolactate bisulfite-lyase, encoded by WP_001237787.1 or SEEM42N_RS36230.
- 3-Mercaptolactate + NAD+ <=> H+ + 3-mercaptopyruvate + NADH in the cytosol. 3-Mercaptolactate:NAD+ Oxidoreductase (EC 1.1.1.27), encoded by SEEM42N_RS38310.
- hydrogen cyanide + 3-mercaptopyruvate => H+ + Pyruvate + thiocyanate in the cytosol. 3-Mercaptopyruvate Sulfurtransferase (EC 2.8.1.2), encoded by WP_000090727.1 or SEEM42N_RS33555.
- O-Acetyl-L-homoserine + L-cysteine => Acetate + L-cystathionine + H+ in the cytosol. O-Acetyl-L-homoserine succinate-lyase (adding cysteine) (EC 2.5.1.48), encoded by 763921.3.2313.peg.
- 5 Methyltetrahydropteroyltri L glutamate + L-homocysteine => L-methionine + Tetrahydropteroyltri L glutamate in the cytosol. 5 methyltetrahydropteroyltriglutamate homocysteine S methyltransferase (EC 2.1.1.14), encoded by 763921.3.2833_18.peg.
- S-Adenosyl-L-homocysteine + H2O <=> Adenine + S-Ribosyl-L-homocysteine in the cytosol. S-adenosylhomocysteine nucleosidase reversible (EC 3.2.2.9), encoded by SEEM42N_RS45960 and SEEM42N_RS45960.
- S-Ribosyl-L-homocysteine => 4,5-dihydroxy-2,3-pentanedione + L-homocysteine in the cytosol. S-ribosylhomocysteine cleavage enzyme (EC 4.4.1.21), encoded by SEEM42N_RS40400 or WP_001130194.1.
- L-homoserine + Succinyl-CoA => CoA + O-Succinyl-L-homoserine in the cytosol. homoserine O-succinyltransferase (EC 2.3.1.46), encoded by 763921.3.1837.peg.
- Phosphoadenosine phosphosulfate + Reduced thioredoxin => 2 H+ + adenosine 3,5-bismonophosphate(4-) + Sulfite + Oxidized thioredoxin in the cytosol. RE3009C, encoded by (unknown gene and SEEM42N_RS39760) or WP_000534685.1.
- Acetyl-CoA + L-serine => O-Acetyl-L-serine + CoA in the cytosol. Serine acetyltransferase (EC 2.3.1.30), encoded by 763921.3.2983_1.peg.
- L-serine => Ammonium + Pyruvate in the cytosol. L-Serine Ammonia-Lyase Ec:4.3.1.17, encoded by WP_000622077.1 or ((SEEM42N_RS32395 or SEEM42N_RS36735 or SEEM42N_RS27125 or SEEM42N_RS39475) and (SEEM42N_RS32395 or SEEM42N_RS36735 or SEEM42N_RS27125 or SEEM42N_RS39475)).

Genes: SEEM42N_RS37615, WP_000154178.1, WP_001007166.1, SEEM42N_RS45960, SEEM42N_RS36025, WP_001543196.1, SEEM42N_RS26420, WP_000130275.1, 763921.3.2509_7.peg, 763921.3.2520_5.peg, 763921.3.311_7.peg, WP_000612084.1, 763921.3.475_18.peg, WP_000090727.1, SEEM42N_RS33555, 763921.3.1837.peg, SEEM42N_RS38310, SEEM42N_RS27745, 763921.3.2313.peg, SEEM42N_RS38865, 763921.3.1829.peg, SEEM42N_RS42925, 763921.3.2833_18.peg, SEEM42N_RS39760, WP_000534685.1, SEEM42N_RS40400, WP_001130194.1, 763921.3.2983_1.peg, SEEM42N_RS35040, SEEM42N_RS43785, WP_000197211.1, WP_001237787.1, SEEM42N_RS36230, SEEM42N_RS41595, WP_000622077.1, SEEM42N_RS32395, SEEM42N_RS36735, SEEM42N_RS27125, SEEM42N_RS39475